# Cardiolipin Biosynthesis CL(i-12:0/i-12:0/i-13:0/16:0) (SMP0431437)

Organism: Mus musculus
Category: Metabolite Pathway / Metabolic

## Summary
Cardiolipin (CL) is an important component of the inner mitochondrial membrane where it constitutes about 20% of the total lipid composition. It is essential for the optimal function of numerous enzymes that are involved in mitochondrial energy metabolism (Wikipedia). Cardiolipin biosynthesis occurs mainly in the mitochondria, but there also exists an alternative synthesis route for CDP-diacylglycerol that takes place in the endoplasmic reticulum. This second route may supplement this pathway. All membrane-localized enzymes are coloured dark green in the image. First, dihydroxyacetone phosphate (or glycerone phosphate) from glycolysis is used by the cytosolic enzyme glycerol-3-phosphate dehydrogenase [NAD(+)] to synthesize sn-glycerol 3-phosphate. Second, the mitochondrial outer membrane enzyme glycerol-3-phosphate acyltransferase esterifies an acyl-group to the sn-1 position of sn-glycerol 3-phosphate to form 1-acyl-sn-glycerol 3-phosphate (lysophosphatidic acid or LPA). Third, the enzyme 1-acyl-sn-glycerol-3-phosphate acyltransferase converts LPA into phosphatidic acid (PA or 1,2-diacyl-sn-glycerol 3-phosphate) by esterifying an acyl-group to the sn-2 position of the glycerol backbone. PA is then transferred to the inner mitochondrial membrane to continue cardiolipin synthesis. Fourth, magnesium-dependent phosphatidate cytidylyltransferase catalyzes the conversion of PA into CDP-diacylglycerol. Fifth, CDP-diacylglycerol--glycerol-3-phosphate 3-phosphatidyltransferase synthesizes phosphatidylglycerophosphate (PGP). Sixth, phosphatidylglycerophosphatase and protein-tyrosine phosphatase dephosphorylates PGP to form phosphatidylglycerol (PG). Last, cardiolipin synthase catalyzes the synthesis of cardiolipin by transferring a phosphatidyl group from a second CDP-diacylglycerol to PG. It requires a divalent metal cation cofactor.

## Reactions among these elements
1. Dihydroxyacetone phosphate + NADH => Glycerol 3-phosphate + NAD; enzyme: Glycerol-3-phosphate dehydrogenase [NAD(+)], cytoplasmic (Gpd1)
2. Isododecanoyl-CoA + Glycerol 3-phosphate => Coenzyme A + LysoPA(i-12:0/0:0); enzyme: Glycerol-3-phosphate acyltransferase
3. LysoPA(i-12:0/0:0) + Isododecanoyl-CoA => PA(i-12:0/i-12:0) + Coenzyme A; enzyme: 1-Acyl-sn-glycerol-3-phosphate acyltransferase epsilon
4. Cytidine triphosphate + PA(i-12:0/i-12:0) => Pyrophosphate + CDP-DG(i-12:0/i-12:0); enzyme: Phosphatidate cytidylyltransferase 2
5. CDP-DG(i-12:0/i-12:0) + Glycerol 3-phosphate => PGP(i-12:0/i-12:0) + Cytidine monophosphate; enzyme: CDP-diacylglycerol--glycerol-3-phosphate 3-phosphatidyltransferase, mitochondrial

## Proteins
Glycerol-3-phosphate dehydrogenase [NAD(+)], cytoplasmic (Gpd1, P13707); Glycerol-3-phosphate dehydrogenase [NAD(+)], cytoplasmic (Gpd1, Q5DTS5); 1-Acyl-sn-glycerol-3-phosphate acyltransferase epsilon (Agpat5, Q9D1E8); 1-acyl-sn-glycerol-3-phosphate acyltransferase epsilon (Agpat5, Q8CGN6); Phosphatidate cytidylyltransferase 2 (Cds2, Q99L43); Phosphatidate cytidylyltransferase 2 (Cds2, Q6NSU1); CDP-diacylglycerol--glycerol-3-phosphate 3-phosphatidyltransferase, mitochondrial (Pgs1, Q8BHF7); CDP-diacylglycerol--glycerol-3-phosphate 3-phosphatidyltransferase, mitochondrial (Pgs1, Q8R4R7); Phosphatidylglycerophosphatase and protein-tyrosine phosphatase 1 (Ptpmt1, Q66GT5); Phosphatidylglycerophosphatase and protein-tyrosine phosphatase 1 (Ptpmt1, Q9D622); Glycerol-3-phosphate acyltransferase; Cardiolipin synthase

## Genes in the diagram
Gpam, Crls1

## Metabolites
CDP-DG(i-12:0/i-12:0); Coenzyme A; Cytidine monophosphate; Cytidine triphosphate; Dihydroxyacetone phosphate; Glycerol 3-phosphate; Hydrogen Ion; Isododecanoyl-CoA; LysoPA(i-12:0/0:0); NAD; NADH; PA(i-12:0/i-12:0); PG(16:0/16:0); PGP(i-12:0/i-12:0); Phosphate; Pyrophosphate; Water

## References
PMID 3027100, PMID 3755721, PMID 3015943, PMID 1721057, PMID 16682971, PMID 16141072